Nucleotides and nucleic acids in an organism or community that the file does not name
Subsystem of GEM_coregens_L_crispatus_in_MRS (Wannesvb/2025_GEMS_syncom_vagina), a genome-scale metabolic model of an organism or community that the file does not name. It holds 11 reactions and 3 genes.
The model file names no subsystems; reactions are grouped by the subsystem or pathway that their identifiers have in BiGG, VMH, KEGG or MetaCyc, so a group may be only a fragment of its pathway.

1. 3  nucleotidase  3  UMP (3NUCLE2), EC 3.1.3.6
   3 UMP + H2O <=> Phosphate + Uridine  (cytosol)
   Genes: GCF_022456935_1_ASM2245693v1_protein_faa_WP_005722934_1

2. 3  nucleotidase  3  cMP (3NUCLE3), EC 3.1.3.6
   3 CMP + H2O <=> Cytidine + Phosphate  (cytosol)
   Genes: GCF_022456935_1_ASM2245693v1_protein_faa_WP_005722934_1

3. 3  nucleotidase  guanosine 3  phosphate (3NUCLE4), EC 3.1.3.6
   Guanosine 3 phosphate + H2O <=> Guanosine + Phosphate  (cytosol)
   Genes: GCF_022456935_1_ASM2245693v1_protein_faa_WP_005722934_1

4. Deoxycytidine kinase (ADADir), EC 2.7.1.145, 2.7.1.213, 2.7.1.74
   ATP + Deoxycytidine => ADP + DCMP + H+  (cytosol)

5. Deoxyinosine kinase (DINSK)
   ATP + Deoxyinosine => ADP + DIMP C10H12N4O7P + H+  (cytosol)
   Genes: GCF_022456895_1_ASM2245689v1_protein_faa_WP_240395334_1

6. NAD kinase  GTP (NADK1), EC 2.7.1.23
   GTP + NAD+ => GDP + H+ + NADP+  (cytosol)
   Genes: GCF_016093195_1_ASM1609319v1_protein_faa_WP_005718616_1

7. NAD kinase  dATP (NADK2), EC 2.7.1.23
   DATP + NAD+ => DADP + H+ + NADP+  (cytosol)
   Genes: GCF_016093195_1_ASM1609319v1_protein_faa_WP_005718616_1

8. NAD kinase  dGTP (NADK3), EC 2.7.1.23
   DGTP + NAD+ => DGDP + H+ + NADP+  (cytosol)
   Genes: GCF_016093195_1_ASM1609319v1_protein_faa_WP_005718616_1

9. NAD kinase  dCTP (NADK4), EC 2.7.1.23
   DCTP + NAD+ => DCDP + H+ + NADP+  (cytosol)
   Genes: GCF_016093195_1_ASM1609319v1_protein_faa_WP_005718616_1

10. NAD kinase  dTTP (NADK5), EC 2.7.1.23
   DTTP + NAD+ => DTDP + H+ + NADP+  (cytosol)
   Genes: GCF_016093195_1_ASM1609319v1_protein_faa_WP_005718616_1

11. Uricase (URIC), EC 1.7.3.3
   2 H2O + O2 + Urate => Allantoin + CO2 + Hydrogen peroxide  (cytosol)

Genes: GCF_022456935_1_ASM2245693v1_protein_faa_WP_005722934_1, GCF_022456895_1_ASM2245689v1_protein_faa_WP_240395334_1, GCF_016093195_1_ASM1609319v1_protein_faa_WP_005718616_1